One subsystem of GCA_900537995.1 (dienerlab/2026_strain_course), a genome-scale metabolic model of an organism or community that the file does not name: 3 reactions and 1 gene.

reaction | equation | compartment | EC | gene rule | PMID
(R)-Prunasin beta-D-glucohydrolase | H2O + (R)-Prunasin -> D-Glucose + Mandelonitrile | cytosol | 3.2.1.118 | LR027880_1_3841 | -
(R)-Prunasin beta-D-glucohydrolase | H2O + (R)-Prunasin -> beta-D-Glucose + Mandelonitrile | cytosol | 3.2.1.118 | LR027880_1_3841 | -
(R)-Prunasin beta-D-glucohydrolase | H2O + (R)-Prunasin -> Mandelonitrile + ALPHA-D-GLUCOSE | cytosol | 3.2.1.118 | LR027880_1_3841 | -

Subsystem: amygdalin and prunasin degradation